One subsystem of AGORA2 Acinetobacter sp ATCC 27244, a genome-scale metabolic model of Acinetobacter sp ATCC 27244, version 2.01: 6 reactions and 8 genes.

1. Sulfate adenyltransferase, EC 2.7.7.4
   ATP + GTP + Water + sulfate -> 5-adenylyl sulfate(2-) + GDP + hydrogenphosphate + Diphosphate  (cytosol)
   Genes: HMPREF0023_RS10330 and HMPREF0023_RS10325
   MetaNetX MNXR69878

2. sulfite reductase (NADPH2), EC 1.8.2.2
   3 Water + Hydrogen sulfide + 3 Nicotinamide adenine dinucleotide phosphate <-> 5 proton + 3 Nicotinamide adenine dinucleotide phosphate - reduced + Sulfite  (cytosol)
   Genes: unknown gene and HMPREF0023_RS13460
   MetaNetX MNXR84247

3. Taurine dioxygenase, EC 1.14.11.17
   2-Oxoglutarate + O2 + Taurine -> Aminoacetaldehyde + Carbon dioxide + proton + Sulfite + Succinate  (cytosol)
   Genes: HMPREF0023_RS07725
   MetaNetX MNXR69939

4. FMN-dependent monooxygenase taurine
   Reduced FMN + O2 + Taurine -> Aminoacetaldehyde + FMN + Water + proton + Sulfite  (cytosol)
   Genes: HMPREF0023_RS14915
   MetaNetX MNXR82821

5. AMP,sulfite:thioredoxin-disulfide oxidoreductase(adenosine-5-phosphosulfate-forming), EC 1.8.4.10
   Water + Phosphoadenosine phosphosulfate + Reduced thioredoxin -> AMP + 2 proton + hydrogenphosphate + Sulfite + Oxidized thioredoxin  (cytosol)
   Genes: HMPREF0023_RS07220 and HMPREF0023_RS07220
   MetaNetX MNXR81713

6. Thioredoxin reductase (EC 1.8.1.9)
   proton + Nicotinamide adenine dinucleotide phosphate - reduced + Oxidized thioredoxin <-> Nicotinamide adenine dinucleotide phosphate + Reduced thioredoxin  (cytosol)
   Genes: HMPREF0023_RS09580 or HMPREF0023_RS02130
   MetaNetX MNXR84310

Genes: HMPREF0023_RS07220, HMPREF0023_RS10330, HMPREF0023_RS10325, HMPREF0023_RS13460, HMPREF0023_RS07725, HMPREF0023_RS14915, HMPREF0023_RS09580, HMPREF0023_RS02130

Subsystem: Sulfur metabolism